352 (emmaatlls/git_repository_emma): Phenylalanine metabolism
Organism: an organism or community that the file does not name
3 reactions and 4 genes.
The model file names no subsystems; reactions are grouped by the subsystem or pathway that their identifiers have in BiGG, VMH, KEGG or MetaCyc, so a group may be only a fragment of its pathway.

1. Phenethylamine oxidase (PEAMNO), EC 1.4.3.21, 1.4.3.22, 1.4.3.4, 1.4.3.6
   H2O + O2 + Phenethylamine → Hydrogen peroxide + Ammonium + Phenylacetaldehyde  (cytosol)

2. D Amino acid dehydrogenase  phe D (PHET)
   FAD + H2O + D-phenylalanine + 2 H+ → FADH2 + Ammonium + Phenylpyruvate  (cytosol)
   Genes: HDIOOA_02222 or HDIOOA_04306

3. Phenylpyruvate:oxygen oxidoreductase (hydroxylating,decarboxylating) (PPOR), EC 1.13.11.27
   O2 + Phenylpyruvate → 2-Hydroxyphenylacetate + CO2  (cytosol)
   Genes: HDIOOA_00038 or HDIOOA_03096